One subsystem of iHsaEC21_clean (MSBIDynamics/HMPV-Host-VBOF), a genome-scale metabolic model of an organism or community that the file does not name: 5 reactions and 8 genes.
The model file names no subsystems; reactions are grouped by the subsystem or pathway that their identifiers have in BiGG, VMH, KEGG or MetaCyc, so a group may be only a fragment of its pathway.

- a carboxymethyluridine34 in tRNA + S-Adenosyl-L-methionine ⇌ S-adenosyl-L-homocysteine + a 5-(2-methoxy-2-oxoethyl)uridine34 in tRNA in the CCO-CYTOSOL. RXN-12461 (EC 2.1.1.229), encoded by ALKBH8 [HS06390] and TRMT112 [HS16172]. Rhea 43209.
- a cytosine34 in tRNA precursor + S-Adenosyl-L-methionine ⇌ S-adenosyl-L-homocysteine + a 5 methylcytosine34 in tRNA precursor + H+ in the CCO-CYTOSOL. RXN-11856 (EC 2.1.1.202, 2.1.1.203), encoded by NSUN2 [HS12087]. Rhea 42941.
- a guanine10 in tRNA + S-Adenosyl-L-methionine ⇌ S-adenosyl-L-homocysteine + an N2-methylguanine10 in tRNA + H+ in the CCO-CYTOSOL. RXN-12369, encoded by TRMT1 [HS02653]. Rhea 43129.
- an adenine58 in tRNA + S-Adenosyl-L-methionine ⇌ S-adenosyl-L-homocysteine + an N1-methyladenine58 in tRNA + H+ in the CCO-CYTOSOL. RXN-12466 (EC 2.1.1.220), encoded by TRMT6 [HS12320] or TRMT61A [HS09345] or TRMT61B [HS10243]. Rhea 43153.
- guanine37 in tRNAPhe + S-Adenosyl-L-methionine ⇌ S-adenosyl-L-homocysteine + an N1-methylguanine37 in tRNAPhe + H+ in the CCO-CYTOSOL. RXN-14517 (EC 2.1.1.228), encoded by TRMT5 [HS13218].

Subsystem: tRNA methylation (yeast)